Cardiolipin Biosynthesis CL(a-13:0/i-14:0/a-21:0/18:2(9Z,11Z))[rac] (PW523799)

Organism: Mus musculus
Category: Metabolic
Propagated by homology from PW397954

Description
Cardiolipin (CL) is an important component of the inner mitochondrial membrane where it constitutes about 20% of the total lipid composition. It is essential for the optimal function of numerous enzymes that are involved in mitochondrial energy metabolism (Wikipedia). Cardiolipin biosynthesis occurs mainly in the mitochondria, but there also exists an alternative synthesis route for CDP-diacylglycerol that takes place in the endoplasmic reticulum. This second route may supplement this pathway. All membrane-localized enzymes are coloured dark green in the image. First, dihydroxyacetone phosphate (or glycerone phosphate) from glycolysis is used by the cytosolic enzyme glycerol-3-phosphate dehydrogenase [NAD(+)] to synthesize sn-glycerol 3-phosphate. Second, the mitochondrial outer membrane enzyme glycerol-3-phosphate acyltransferase esterifies an acyl-group to the sn-1 position of sn-glycerol 3-phosphate to form 1-acyl-sn-glycerol 3-phosphate (lysophosphatidic acid or LPA). Third, the enzyme 1-acyl-sn-glycerol-3-phosphate acyltransferase converts LPA into phosphatidic acid (PA or 1,2-diacyl-sn-glycerol 3-phosphate) by esterifying an acyl-group to the sn-2 position of the glycerol backbone. PA is then transferred to the inner mitochondrial membrane to continue cardiolipin synthesis. Fourth, magnesium-dependent phosphatidate cytidylyltransferase catalyzes the conversion of PA into CDP-diacylglycerol. Fifth, CDP-diacylglycerol--glycerol-3-phosphate 3-phosphatidyltransferase synthesizes phosphatidylglycerophosphate (PGP). Sixth, phosphatidylglycerophosphatase and protein-tyrosine phosphatase dephosphorylates PGP to form phosphatidylglycerol (PG). Last, cardiolipin synthase catalyzes the synthesis of cardiolipin by transferring a phosphatidyl group from a second CDP-diacylglycerol to PG. It requires a divalent metal cation cofactor.

Reactions among these elements
1. Dihydroxyacetone phosphate + NADH => Glycerol 3-phosphate + NAD; catalysed by Glycerol-3-phosphate dehydrogenase [NAD(+)], cytoplasmic (Gpd1)
2. Anteisotridecanoyl-CoA + Glycerol 3-phosphate => Coenzyme A + LysoPA(a-13:0/0:0); catalysed by Glycerol-3-phosphate acyltransferase
3. LysoPA(a-13:0/0:0) + Isotetradecanoyl-CoA => PA(a-13:0/i-14:0) + Coenzyme A; catalysed by 1-Acyl-sn-glycerol-3-phosphate acyltransferase epsilon
4. Cytidine triphosphate + PA(a-13:0/i-14:0) => Pyrophosphate + CDP-DG(a-13:0/i-14:0); catalysed by Phosphatidate cytidylyltransferase 2
5. CDP-DG(a-13:0/i-14:0) + Glycerol 3-phosphate => PGP(a-13:0/i-14:0) + Cytidine monophosphate; catalysed by CDP-diacylglycerol--glycerol-3-phosphate 3-phosphatidyltransferase, mitochondrial

Proteins
Glycerol-3-phosphate dehydrogenase [NAD(+)], cytoplasmic (Gpd1, P13707); Glycerol-3-phosphate dehydrogenase [NAD(+)], cytoplasmic (Gpd1, Q5DTS5); 1-Acyl-sn-glycerol-3-phosphate acyltransferase epsilon (Agpat5, Q9D1E8); 1-acyl-sn-glycerol-3-phosphate acyltransferase epsilon (Agpat5, Q8CGN6); Phosphatidate cytidylyltransferase 2 (Cds2, Q99L43); Phosphatidate cytidylyltransferase 2 (Cds2, Q6NSU1); CDP-diacylglycerol--glycerol-3-phosphate 3-phosphatidyltransferase, mitochondrial (Pgs1, Q8BHF7); CDP-diacylglycerol--glycerol-3-phosphate 3-phosphatidyltransferase, mitochondrial (Pgs1, Q8R4R7); Phosphatidylglycerophosphatase and protein-tyrosine phosphatase 1 (Ptpmt1, Q66GT5); Phosphatidylglycerophosphatase and protein-tyrosine phosphatase 1 (Ptpmt1, Q9D622); Glycerol-3-phosphate acyltransferase; Cardiolipin synthase

Genes in the diagram
Gpam, Crls1

Metabolites
Anteisotridecanoyl-CoA; CDP-DG(a-13:0/i-14:0); CDP-DG(a-21:0/18:2(9Z,11Z)); Coenzyme A; Cytidine monophosphate; Cytidine triphosphate; Dihydroxyacetone phosphate; Glycerol 3-phosphate; Hydrogen Ion; Isotetradecanoyl-CoA; LysoPA(a-13:0/0:0); NAD; NADH; PA(a-13:0/i-14:0); PG(16:0/16:0); PGP(a-13:0/i-14:0); Phosphate; Pyrophosphate; Water